Cardiolipin Biosynthesis CL(18:2(9Z,12Z)/22:6(4Z,7Z,10Z,13Z,16Z,19Z)/22:5(7Z,10Z,13Z,16Z,19Z)/22:5(7Z,10Z,13Z,16Z,19Z)) (SMP0029549, PW030426)

Organism: Homo sapiens
Category: Metabolic

Reactions:
1. NADH + Dihydroxyacetone phosphate + Hydrogen Ion => NAD + Glycerol 3-phosphate; catalyst: Glycerol-3-phosphate dehydrogenase [NAD(+)], cytoplasmic (GPD1)
2. Linoleoyl-CoA + Glycerol 3-phosphate => Coenzyme A + LPA(18:2(9Z,12Z)/0:0); catalyst: Glycerol-3-phosphate acyltransferase 1, mitochondrial (GPAM)
3. Docosahexaenoyl-CoA + LPA(18:2(9Z,12Z)/0:0) => Coenzyme A + PA(18:2(9Z,12Z)/22:6(4Z,7Z,10Z,13Z,16Z,19Z)); catalyst: 1-acyl-sn-glycerol-3-phosphate acyltransferase epsilon (AGPAT5)
4. Cytidine triphosphate + PA(18:2(9Z,12Z)/22:6(4Z,7Z,10Z,13Z,16Z,19Z)) => CDP-DG(18:2(9Z,12Z)/22:6(4Z,7Z,10Z,13Z,16Z,19Z)) + Pyrophosphate; catalyst: Phosphatidate cytidylyltransferase 2 (CDS2); EC 2.7.7.41
5. CDP-DG(18:2(9Z,12Z)/22:6(4Z,7Z,10Z,13Z,16Z,19Z)) + Glycerol 3-phosphate => Cytidine monophosphate + PGP(18:2(9Z,12Z)/22:6(4Z,7Z,10Z,13Z,16Z,19Z)); catalyst: CDP-diacylglycerol--glycerol-3-phosphate 3-phosphatidyltransferase, mitochondrial (PGS1); EC 2.7.8.5
6. Water + PGP(18:2(9Z,12Z)/22:6(4Z,7Z,10Z,13Z,16Z,19Z)) => PG(18:2(9Z,12Z)/22:6(4Z,7Z,10Z,13Z,16Z,19Z)) + Phosphate; catalyst: Phosphatidylglycerophosphatase and protein-tyrosine phosphatase 1 (PTPMT1)
7. PG(18:2(9Z,12Z)/22:6(4Z,7Z,10Z,13Z,16Z,19Z)) + CDP-DG(22:5(7Z,10Z,13Z,16Z,19Z)/22:5(7Z,10Z,13Z,16Z,19Z)) => Cytidine monophosphate + CL(18:2(9Z,12Z)/22:6(4Z,7Z,10Z,13Z,16Z,19Z)/22:5(7Z,10Z,13Z,16Z,19Z)/22:5(7Z,10Z,13Z,16Z,19Z)); catalyst: Cardiolipin synthase (CRLS1)

Linked pathways:
Glycolysis via Dihydroxyacetone phosphate

Proteins:
Phosphatidate cytidylyltransferase 2 (CDS2, O95674); Cardiolipin synthase (CRLS1, Q9UJA2); CDP-diacylglycerol--glycerol-3-phosphate 3-phosphatidyltransferase, mitochondrial (PGS1, Q32NB8); Glycerol-3-phosphate acyltransferase 1, mitochondrial (GPAM, Q9HCL2); Glycerol-3-phosphate dehydrogenase [NAD(+)], cytoplasmic (GPD1, P21695); Phosphatidylglycerophosphatase and protein-tyrosine phosphatase 1 (PTPMT1, Q8WUK0); 1-acyl-sn-glycerol-3-phosphate acyltransferase epsilon (AGPAT5, Q9NUQ2)

Metabolites:
CDP-DG(18:2(9Z,12Z)/22:6(4Z,7Z,10Z,13Z,16Z,19Z)); CDP-DG(22:5(7Z,10Z,13Z,16Z,19Z)/22:5(7Z,10Z,13Z,16Z,19Z)); CL(18:2(9Z,12Z)/22:6(4Z,7Z,10Z,13Z,16Z,19Z)/22:5(7Z,10Z,13Z,16Z,19Z)/22:5(7Z,10Z,13Z,16Z,19Z)); Coenzyme A; Cytidine monophosphate; Cytidine triphosphate; Dihydroxyacetone phosphate; Docosahexaenoyl-CoA; Glycerol 3-phosphate; Hydrogen Ion; LPA(18:2(9Z,12Z)/0:0); Linoleoyl-CoA; NAD; NADH; PA(18:2(9Z,12Z)/22:6(4Z,7Z,10Z,13Z,16Z,19Z)); PG(18:2(9Z,12Z)/22:6(4Z,7Z,10Z,13Z,16Z,19Z)); PGP(18:2(9Z,12Z)/22:6(4Z,7Z,10Z,13Z,16Z,19Z)); Phosphate; Pyrophosphate; Water

Description:
Cardiolipin (CL) is an important component of the inner mitochondrial membrane where it constitutes about 20% of the total lipid composition. It is essential for the optimal function of numerous enzymes that are involved in mitochondrial energy metabolism. (Wikipedia) Cardiolipin biosynthesis occurs mainly in the mitochondria, but there also exists an alternative synthesis route for CDP-diacylglycerol that takes place in the endoplasmic reticulum. This second route may supplement this pathway. All membrane-localized enzymes are coloured dark green in the image. First, dihydroxyacetone phosphate (or glycerone phosphate) from glycolysis is used by the cytosolic enzyme glycerol-3-phosphate dehydrogenase [NAD(+)] to synthesize sn-glycerol 3-phosphate. Second, the mitochondrial outer membrane enzyme glycerol-3-phosphate acyltransferase esterifies an acyl-group to the sn-1 position of sn-glycerol 3-phosphate to form 1-acyl-sn-glycerol 3-phosphate (lysophosphatidic acid or LPA). Third, the enzyme 1-acyl-sn-glycerol-3-phosphate acyltransferase converts LPA into phosphatidic acid (PA or 1,2-diacyl-sn-glycerol 3-phosphate) by esterifying an acyl-group to the sn-2 position of the glycerol backbone. PA is then transferred to the inner mitochondrial membrane to continue cardiolipin synthesis. Fourth, magnesium-dependent phosphatidate cytidylyltransferase catalyzes the conversion of PA into CDP-diacylglycerol. Fifth, CDP-diacylglycerol--glycerol-3-phosphate 3-phosphatidyltransferase synthesizes phosphatidylglycerophosphate (PGP). Sixth, phosphatidylglycerophosphatase and protein-tyrosine phosphatase dephosphorylates PGP to form phosphatidylglycerol (PG). Last, cardiolipin synthase catalyzes the synthesis of cardiolipin by transferring a phosphatidyl group from a second CDP-diacylglycerol to PG. It requires a divalent metal cation cofactor.

References:
PMID 16678169, PMID 21173190, PMID 22409430, PMID 18238778, PMID 16460752, PMID 24549054, PMID 7772607, PMID 14702039, PMID 17974005